# Carbon metabolism - Clostridium taeniosporum
KEGG pathway ctae01200
Organism: Clostridium taeniosporum (Prokaryotes > Bacteria > Clostridia > Clostridium)
Derived from the reference map by orthology, which does not show that the pathway is active here.
Class: Pathway map

[Glycolysis (Embden-Meyerhof pathway), glucose => pyruvate (module M00001, complete in this genome)]
1) alpha-D-Glucose => alpha-D-Glucose 6-phosphate. ATP + alpha-D-Glucose <=> ADP + alpha-D-Glucose 6-phosphate (R01786, EC 2.7.1.2). Catalysed by glucokinase: BGI42_13550.
2) alpha-D-Glucose 6-phosphate <=> D-Fructose 6-phosphate (R13199, EC 5.3.1.9). Catalysed by glucose-6-phosphate isomerase: BGI42_01805.
3) D-Fructose 6-phosphate => D-Fructose 1,6-bisphosphate. ATP + D-Fructose 6-phosphate <=> ADP + D-Fructose 1,6-bisphosphate (R00756, EC 2.7.1.11). Catalysed by 6-phosphofructokinase 1: pfkA (BGI42_13300); ATP-dependent phosphofructokinase / diphosphate-dependent phosphofructokinase: BGI42_03650.
4) D-Fructose 1,6-bisphosphate <=> Glycerone phosphate + D-Glyceraldehyde 3-phosphate (R01068, EC 4.1.2.13). Catalysed by fructose-bisphosphate aldolase, class II: BGI42_05985, fba (BGI42_12290).
5) Glycerone phosphate <=> D-Glyceraldehyde 3-phosphate. D-Glyceraldehyde 3-phosphate <=> Glycerone phosphate (R01015, EC 5.3.1.1). Catalysed by triosephosphate isomerase (TIM): BGI42_12035.
6) D-Glyceraldehyde 3-phosphate <=> 3-Phospho-D-glyceroyl phosphate. D-Glyceraldehyde 3-phosphate + Orthophosphate + NAD+ <=> 3-Phospho-D-glyceroyl phosphate + NADH + H+ (R01061, EC 1.2.1.12). Catalysed by glyceraldehyde 3-phosphate dehydrogenase (phosphorylating): gap (BGI42_12045).
7) 3-Phospho-D-glyceroyl phosphate <=> 3-Phospho-D-glycerate. ATP + 3-Phospho-D-glycerate <=> ADP + 3-Phospho-D-glyceroyl phosphate (R01512, EC 2.7.2.3). Catalysed by phosphoglycerate kinase: pgk (BGI42_12040).
8) 3-Phospho-D-glycerate <=> 2-Phospho-D-glycerate. 2-Phospho-D-glycerate <=> 3-Phospho-D-glycerate (R01518, EC 5.4.2.12). Catalysed by 2,3-bisphosphoglycerate-independent phosphoglycerate mutase: BGI42_12025.
9) 2-Phospho-D-glycerate <=> Phosphoenolpyruvate. 2-Phospho-D-glycerate <=> Phosphoenolpyruvate + H2O (R00658, EC 4.2.1.11). Catalysed by enolase 1/2/3: BGI42_12015.
10) Phosphoenolpyruvate => Pyruvate. ATP + Pyruvate <=> ADP + Phosphoenolpyruvate (R00200, EC 2.7.1.40). Catalysed by pyruvate kinase: pyk (BGI42_02610), BGI42_10780, pyk (BGI42_13295).

[Pentose phosphate pathway, non-oxidative phase, fructose-6P => ribose-5P (module M00007, complete in this genome)]
1) D-Fructose 6-phosphate + D-Glyceraldehyde 3-phosphate <=> D-Erythrose 4-phosphate + D-Xylulose 5-phosphate (R01067, EC 2.2.1.1). Catalysed by transketolase: BGI42_06765, BGI42_06770, BGI42_13390, BGI42_13395, BGI42_14270, BGI42_14275.
2) D-Erythrose 4-phosphate + D-Fructose 6-phosphate <=> Sedoheptulose 7-phosphate + D-Glyceraldehyde 3-phosphate. Sedoheptulose 7-phosphate + D-Glyceraldehyde 3-phosphate <=> D-Erythrose 4-phosphate + D-Fructose 6-phosphate (R08575, EC 2.2.1.2). Catalysed by transaldolase: fsa (BGI42_06780).
3) Sedoheptulose 7-phosphate + D-Glyceraldehyde 3-phosphate <=> D-Ribose 5-phosphate + D-Xylulose 5-phosphate (R01641, EC 2.2.1.1). Catalysed by transketolase: BGI42_06765, BGI42_06770, BGI42_13390, BGI42_13395, BGI42_14270, BGI42_14275.
4) D-Xylulose 5-phosphate <=> D-Ribulose 5-phosphate. D-Ribulose 5-phosphate <=> D-Xylulose 5-phosphate (R01529, EC 5.1.3.1). Catalysed by ribulose-phosphate 3-epimerase: rpe (BGI42_05595).
5) D-Ribulose 5-phosphate <=> D-Ribose 5-phosphate. D-Ribose 5-phosphate <=> D-Ribulose 5-phosphate (R01056, EC 5.3.1.6). Catalysed by ribose 5-phosphate isomerase B: rpiB (BGI42_02200).

[Cysteine biosynthesis, serine => cysteine (module M00021, complete in this genome)]
1) L-Serine => O-Acetyl-L-serine. L-Serine + Acetyl-CoA <=> O-Acetyl-L-serine + CoA (R00586, EC 2.3.1.30). Catalysed by serine O-acetyltransferase: cysE (BGI42_12110).
2) O-Acetyl-L-serine + Hydrogen sulfide => L-Cysteine. O-Acetyl-L-serine + Hydrogen sulfide <=> L-Cysteine + Acetate (R00897, EC 2.5.1.47). Catalysed by cysteine synthase: BGI42_06630, cysK (BGI42_12115), BGI42_13245.

[Phosphate acetyltransferase-acetate kinase pathway, acetyl-CoA => acetate (module M00579, complete in this genome)]
1) Acetyl-CoA <=> Acetyl phosphate. Acetyl-CoA + Orthophosphate <=> CoA + Acetyl phosphate (R00230, EC 2.3.1.8). Catalysed by phosphate acetyltransferase: BGI42_05650; putative phosphotransacetylase: BGI42_07365.
2) Acetyl phosphate <=> Acetate. ATP + Acetate <=> ADP + Acetyl phosphate (R00315, EC 2.7.2.1). Catalysed by acetate kinase: BGI42_05655.

[Reductive acetyl-CoA pathway (Wood-Ljungdahl pathway) (module M00377, partly present)]
1) CO2 <=> CO. Reaction R07157. No gene is listed for this step.
2) From the substrate of step 1: CO2 => Formate. CO2 + Hydrogen <=> Formate (R12754, EC 1.17.98.5). Catalysed by formate dehydrogenase (hydrogenase) / hydrogen-dependent carbon dioxide reductase: BGI42_13965; iron hydrogenase HydA2: BGI42_13940; FeS-containing electron transfer protein: BGI42_13935, BGI42_13945.
3) Formate + Tetrahydrofolate => 10-Formyltetrahydrofolate. Tetrahydrofolate + Formate + ATP <=> ADP + Orthophosphate + 10-Formyltetrahydrofolate (R00943, EC 6.3.4.3). Catalysed by formate--tetrahydrofolate ligase: BGI42_00760.
4) 10-Formyltetrahydrofolate => 5,10-Methenyltetrahydrofolate. 5,10-Methenyltetrahydrofolate + H2O <=> 10-Formyltetrahydrofolate + H+ (R01655, EC 3.5.4.9). Catalysed by methylenetetrahydrofolate dehydrogenase (NADP+) / methenyltetrahydrofolate cyclohydrolase: BGI42_09295; methenyltetrahydrofolate cyclohydrolase: BGI42_09540.
5) 5,10-Methenyltetrahydrofolate => 5,10-Methylenetetrahydrofolate. 5,10-Methylenetetrahydrofolate + NADP+ <=> 5,10-Methenyltetrahydrofolate + NADPH (R01220, EC 1.5.1.5). Catalysed by methylenetetrahydrofolate dehydrogenase (NADP+) / methenyltetrahydrofolate cyclohydrolase: BGI42_09295.
6) 5,10-Methylenetetrahydrofolate => 5-Methyltetrahydrofolate. 5-Methyltetrahydrofolate + NAD+ <=> 5,10-Methylenetetrahydrofolate + NADH + H+ (R07168, EC 1.5.1.54). Catalysed by methylenetetrahydrofolate reductase (NADH): metF (BGI42_10860).
7) CO + 5-Methyltetrahydrofolate => Tetrahydrofolate + Acetyl-CoA. Reaction R02289 then R08433 or R10243. No gene is listed for this step.

[Citrate cycle, first carbon oxidation, oxaloacetate => 2-oxoglutarate (module M00010, partly present)]
1) Oxaloacetate + Acetyl-CoA <=> Citrate. Reaction R00351. No gene is listed for this step.
2) Citrate => Isocitrate. Citrate <=> cis-Aconitate + H2O (R01325, EC 4.2.1.3). Catalysed by aconitate hydratase: BGI42_00530. Then: Isocitrate <=> cis-Aconitate + H2O (R01900, EC 4.2.1.3). Catalysed by aconitate hydratase: BGI42_00530. Alternatively: Citrate <=> Isocitrate (R01324, EC 4.2.1.3). Catalysed by aconitate hydratase: BGI42_00530.
3) Isocitrate => 2-Oxoglutarate. Isocitrate + NADP+ <=> Oxalosuccinate + NADPH + H+ (R01899, EC 1.1.1.42). Catalysed by isocitrate dehydrogenase: BGI42_10405. Then: Oxalosuccinate <=> 2-Oxoglutarate + CO2 (R00268, EC 1.1.1.42). Catalysed by isocitrate dehydrogenase: BGI42_10405. Alternatively: Isocitrate + NADP+ <=> 2-Oxoglutarate + CO2 + NADPH + H+ (R00267, EC 1.1.1.42). Catalysed by isocitrate dehydrogenase: BGI42_10405.

[Further reactions]
* Acetyl-CoA => Malonyl-CoA. ATP + Acetyl-CoA + HCO3- <=> ADP + Orthophosphate + Malonyl-CoA (R00742, EC 6.4.1.2). Catalysed by acetyl-CoA carboxylase, biotin carboxylase subunit: accC (BGI42_05285); acetyl-CoA carboxylase carboxyl transferase subunit alpha: BGI42_05295; acetyl-CoA carboxylase carboxyl transferase subunit beta: BGI42_05290; acetyl-CoA carboxylase biotin carboxyl carrier protein: accB (BGI42_05275).
* Crotonoyl-CoA <=> (S)-3-Hydroxybutanoyl-CoA. (S)-3-Hydroxybutanoyl-CoA <=> Crotonoyl-CoA + H2O (R03026, EC 4.2.1.150). Catalysed by short-chain-enoyl-CoA hydratase: BGI42_01675.
* Acetoacetyl-CoA <=> Acetyl-CoA. 2 Acetyl-CoA <=> CoA + Acetoacetyl-CoA (R00238, EC 2.3.1.9). Catalysed by acetyl-CoA C-acetyltransferase: BGI42_02220.
* Acetyl-CoA <=> Pyruvate. 2 Reduced ferredoxin + Acetyl-CoA + CO2 + 2 H+ <=> 2 Oxidized ferredoxin + Pyruvate + CoA (R01196, EC 1.2.7.1). Catalysed by pyruvate-ferredoxin/flavodoxin oxidoreductase: nifJ (BGI42_03760), nifJ (BGI42_09010).
* D-Erythrose 4-phosphate + Glycerone phosphate => Sedoheptulose 1,7-bisphosphate. Sedoheptulose 1,7-bisphosphate <=> Glycerone phosphate + D-Erythrose 4-phosphate (R01829, EC 4.1.2.13). Catalysed by fructose-bisphosphate aldolase, class II: BGI42_05985, fba.
* Acetyl-CoA <=> Pyruvate. Pyruvate + CoA + Oxidized flavodoxin <=> Acetyl-CoA + CO2 + Reduced flavodoxin (R10866, EC 1.2.8.1). Catalysed by pyruvate-ferredoxin/flavodoxin oxidoreductase: nifJ.
* Pyruvate => Phosphoenolpyruvate. ATP + Pyruvate + Orthophosphate <=> AMP + Phosphoenolpyruvate + Diphosphate (R00206, EC 2.7.9.1). Catalysed by pyruvate, orthophosphate dikinase: BGI42_04355.
* Pyruvate => Oxaloacetate. ATP + Pyruvate + HCO3- <=> ADP + Orthophosphate + Oxaloacetate (R00344, EC 6.4.1.1). Catalysed by pyruvate carboxylase: BGI42_07200.
* Glycine => L-Serine. 5,10-Methylenetetrahydrofolate + Glycine + H2O <=> Tetrahydrofolate + L-Serine (R00945, EC 2.1.2.1). Catalysed by glycine hydroxymethyltransferase: BGI42_05020.
* D-Glucono-1,5-lactone 6-phosphate => 6-Phospho-D-gluconate. D-Glucono-1,5-lactone 6-phosphate + H2O <=> 6-Phospho-D-gluconate (R02035, EC 3.1.1.31). Catalysed by 6-phosphogluconolactonase: BGI42_11150.
* Propanoyl-CoA => Propenoyl-CoA. Electron-transferring flavoprotein + Propanoyl-CoA <=> Reduced electron-transferring flavoprotein + Propenoyl-CoA (R04432, EC 1.3.8.1). Catalysed by butyryl-CoA dehydrogenase: BGI42_01680.
* 3-Phospho-D-glycerate => 3-Phosphonooxypyruvate. 3-Phospho-D-glycerate + NAD+ <=> 3-Phosphonooxypyruvate + NADH + H+ (R01513, EC 1.1.1.95). Catalysed by D-3-phosphoglycerate dehydrogenase / 2-oxoglutarate reductase: BGI42_13990.
* D-Ribose 5-phosphate <=> 5-Phospho-alpha-D-ribose 1-diphosphate. ATP + D-Ribose 5-phosphate <=> AMP + 5-Phospho-alpha-D-ribose 1-diphosphate (R01049, EC 2.7.6.1). Catalysed by ribose-phosphate pyrophosphokinase: BGI42_00635, BGI42_08780.
* Butanoyl-CoA => Crotonoyl-CoA. Butanoyl-CoA + FAD <=> FADH2 + Crotonoyl-CoA (R01175, EC 1.3.8.1). Catalysed by butyryl-CoA dehydrogenase: BGI42_01680.
* (S)-3-Hydroxybutanoyl-CoA <=> Acetoacetyl-CoA. (S)-3-Hydroxybutanoyl-CoA + NADP+ <=> Acetoacetyl-CoA + NADPH + H+ (R01976, EC 1.1.1.157). Catalysed by 3-hydroxybutyryl-CoA dehydrogenase: BGI42_01695.
* alpha-D-Glucose 6-phosphate <=> beta-D-Fructose 6-phosphate (R02740, EC 5.3.1.9). Catalysed by glucose-6-phosphate isomerase: BGI42_01805.
* L-Serine => Ammonia + Pyruvate. L-Serine <=> Pyruvate + Ammonia (R00220, EC 4.3.1.17). Catalysed by L-serine dehydratase: sdaAA (BGI42_12265), sdaAB (BGI42_12270).
* Ammonia => Carbamoyl phosphate. ATP + Ammonia + HCO3- <=> ADP + Carbamoyl phosphate + H2O (R00150, EC 2.7.2.2). Catalysed by carbamate kinase: arcC (BGI42_03055).

[Modules complete in this genome]
* Cysteine biosynthesis, serine => cysteine (M00021)
* Glycolysis, core module involving three-carbon compounds (M00002)
* PRPP biosynthesis, ribose-5P => PRPP (M00005)
* Glycolysis (Embden-Meyerhof pathway), glucose => pyruvate (M00001)
* Pentose phosphate pathway, non-oxidative phase, fructose-6P => ribose-5P (M00007)
* Phosphate acetyltransferase-acetate kinase pathway, acetyl-CoA => acetate (M00579)
* Pyruvate oxidation, pyruvate => acetyl-CoA (M00307)
